Organism: Proteus mirabilis ATCC 29906
Category: Metabolite Pathway / Metabolic
Propagated by homology from SMP0001904

Description
The pathway starts with trans-cinnamate interacting with a hydrogen ion, an oxygen molecule, and a NADH through a cinnamate dioxygenase resulting in a NAD and a cis-3-(3-Carboxyethenyl)-3,5-cyclohexadiene-1,2-diol which then interact together through a 2,3-dihydroxy-2,3-dihydrophenylpropionate dehydrogenase resulting in the release of a hydrogen ion, an NADH molecule and a 2,3 dihydroxy-trans-cinnamate. The second way by which the 2,3 dihydroxy-trans-cinnamate is acquired is through a 3-hydroxy-trans-cinnamate interacting with a hydrogen ion, a NADH and an oxygen molecule through a 3-(3-hydroxyphenyl)propionate 2-hydroxylase resulting in the release of a NAD molecule, a water molecule and a 2,3-dihydroxy-trans-cinnamate. The compound 2,3 dihydroxy-trans-cinnamate then interacts with an oxygen molecule through a 2,3-dihydroxyphenylpropionate 1,2-dioxygenase resulting in a hydrogen ion and a 2-hydroxy-6-oxonona-2,4,7-triene-1,9-dioate. The latter compound then interacts with a water molecule through a 2-hydroxy-6-oxononatrienedioate hydrolase resulting in a release of a hydrogen ion, a fumarate molecule and (2Z)-2-hydroxypenta-2,4-dienoate. The latter compound reacts spontaneously to isomerize into a 2-oxopent-4-enoate. This compound is then hydrated through a 2-oxopent-4-enoate hydratase resulting in a 4-hydroxy-2-oxopentanoate. This compound then interacts with a 4-hydroxy-2-ketovalerate aldolase resulting in the release of a pyruvate, and an acetaldehyde. The acetaldehyde then interacts with a coenzyme A and a NAD molecule through a acetaldehyde dehydrogenase resulting in a hydrogen ion, a NADH and an acetyl-coa which can be incorporated into the TCA cycle

Pathway: 2-Oxopent-4-enoate Metabolism (SMP0466397)